EMBL GEMs Desulfovibrio desulfuricans subsp desulfuricans DSM 642: Transport
Organism: Desulfovibrio desulfuricans subsp desulfuricans DSM 642
63 reactions and 58 genes.
The model file names no subsystems; reactions are grouped by the subsystem or pathway that their identifiers have in BiGG, VMH, KEGG or MetaCyc, so a group may be only a fragment of its pathway.

reaction | equation | compartment | EC | gene rule | PMID
2 Phosphoglycolate transport inout via proton symport | H+ [extracellular space] + 2-Phosphoglycolate [extracellular space] ⇌ 2-Phosphoglycolate [cytosol] + H+ [cytosol] | several | - | - | -
3  AMP transport inout via proton symport | 3'-AMP [extracellular space] + H+ [extracellular space] ⇌ H+ [cytosol] + 3'-AMP [cytosol] | several | - | - | -
3  CMP transport in via proton symport | 3'-cmp [extracellular space] + H+ [extracellular space] ⇌ H+ [cytosol] + 3'-cmp [cytosol] | several | - | - | -
Guanosine 3  phsophate transport inout via proton symport | 3'-GMP [extracellular space] + H+ [extracellular space] ⇌ H+ [cytosol] + 3'-GMP [cytosol] | several | - | - | -
3  UMP transport in via proton symport | 3'-UMP [extracellular space] + H+ [extracellular space] ⇌ H+ [cytosol] + 3'-UMP [cytosol] | several | - | - | -
4-hydroxy-L-threonine transport | 4-Hydroxy-L-threonine [extracellular space] ⇌ 4-Hydroxy-L-threonine [periplasm] | several | - | - | -
5 Methylthio D ribose transport inout via proton symport | 5-Methylthio-D-ribose [extracellular space] + H+ [extracellular space] ⇌ 5-Methylthio-D-ribose [cytosol] + H+ [cytosol] | several | - | - | -
Agmatine/putrescine antiporter (periplasm) | Putrescine [cytosol] + Agmatine [periplasm] ⇌ Agmatine [cytosol] + Putrescine [periplasm] | several | - | WP_022659380.1 | -
L-alanine transport via ABC system | ATP [cytosol] + H2O [cytosol] + L-Alanine [extracellular space] → ADP [cytosol] + L-Alanine [cytosol] + H+ [cytosol] + Phosphate [cytosol] | several | - | (J8J02_RS04860 [WP_022658286_1] and J8J02_RS04865 [WP_022658287_1] and J8J02_RS04870 [WP_022658288_1] and J8J02_RS04875 [WP_022658289_1] and J8J02_RS12215 [WP_022659471_1]) or (J8J02_RS08890 [WP_022658656_1] and J8J02_RS08885 [WP_022658657_1] and J8J02_RS08880 [WP_022658658_1] and J8J02_RS08875 [WP_022658659_1] and J8J02_RS08870 [WP_022658660_1]) | -
L-aspartate transport via ABC system | ATP [cytosol] + H2O [cytosol] + L-Aspartate [extracellular space] → ADP [cytosol] + L-Aspartate [cytosol] + H+ [cytosol] + Phosphate [cytosol] | several | 3.6.3.21 | J8J02_RS07095 [WP_022659397_1] and J8J02_RS07100 [WP_022659398_1] and WP_022659399.1 and J8J02_RS07090 [WP_027180933_1] | -
L aspartate reversible transport via proton symport | L-Aspartate [extracellular space] + H+ [extracellular space] ⇌ L-Aspartate [cytosol] + H+ [cytosol] | several | - | WP_027181017.1 | -
Cadmium transport out via ABC system | ATP [cytosol] + Cadmium [cytosol] + H2O [cytosol] → ADP [cytosol] + H+ [cytosol] + Phosphate [cytosol] + Cadmium [extracellular space] | several | 3.6.3.46 | J8J02_RS04095 [WP_022658132_1] or WP_051135349.1 | -
Citrate transport in via Ni complex | Citrate [extracellular space] + H+ [extracellular space] + Nickel [extracellular space] → Citrate [cytosol] + H+ [cytosol] + Nickel [cytosol] | several | - | - | -
Copper export via ATPase | ATP [cytosol] + Cu2+ [cytosol] + H2O [cytosol] → ADP [cytosol] + H+ [cytosol] + Phosphate [cytosol] + Cu2+ [extracellular space] | several | 3.6.3.4 | J8J02_RS02030 [WP_022657692_1] or WP_022657693.1 | -
Diacetyl transport out via proton antiport | H+ [extracellular space] + Diacetyl [cytosol] → H+ [cytosol] + Diacetyl [extracellular space] | several | - | - | -
Dodecanoate transport via proton symport | Dodecanoate (n-C12:0) [periplasm] + H+ [periplasm] → Dodecanoate (n-C12:0) [cytosol] + H+ [cytosol] | several | - | - | -
Iron (II) transport via ABC system | ATP [cytosol] + H2O [cytosol] + Fe2+ [extracellular space] → ADP [cytosol] + Fe2+ [cytosol] + H+ [cytosol] + Phosphate [cytosol] | several | - | WP_022659210.1 or (J8J02_RS04105 [WP_022658134_1] and WP_022659210.1) or (WP_081640413.1 and WP_081640558.1) | -
Iron (III) transport via ABC system | ATP [cytosol] + H2O [cytosol] + Fe3+ [extracellular space] → ADP [cytosol] + Fe3+ [cytosol] + H+ [cytosol] + Phosphate [cytosol] | several | 3.6.3.30 | WP_081640413.1 and WP_081640558.1 | -
D-galactonate transport via proton symport, reversible | D-Galactonate [extracellular space] + H+ [extracellular space] ⇌ D-Galactonate [cytosol] + H+ [cytosol] | several | - | J8J02_RS14085 [WP_022658878_1] | -
D-galacturonate transport via proton symport, reversible | D-Galacturonate [extracellular space] + H+ [extracellular space] ⇌ D-Galacturonate [cytosol] + H+ [cytosol] | several | - | J8J02_RS14085 [WP_022658878_1] | -
D-gluconate transport via proton symport, reversible | D-Gluconate [extracellular space] + H+ [extracellular space] ⇌ D-Gluconate [cytosol] + H+ [cytosol] | several | - | J8J02_RS03375 [WP_022657973_1] | -
D-glucuronate transport via proton symport, reversible | D-Glucuronate [extracellular space] + H+ [extracellular space] ⇌ D-Glucuronate [cytosol] + H+ [cytosol] | several | - | J8J02_RS14085 [WP_022658878_1] | -
L-glutamine transport via ABC system | ATP [cytosol] + H2O [cytosol] + L-Glutamine [extracellular space] → ADP [cytosol] + L-Glutamine [cytosol] + H+ [cytosol] + Phosphate [cytosol] | several | 3.6.3.21 | J8J02_RS11575 [WP_022659603_1] and J8J02_RS11570 [WP_022659604_1] and J8J02_RS11565 [WP_022659605_1] | -
L-glutamate transport via ABC system | ATP [cytosol] + H2O [cytosol] + L-Glutamate [extracellular space] → ADP [cytosol] + L-Glutamate [cytosol] + H+ [cytosol] + Phosphate [cytosol] | several | 3.6.3.21 | (J8J02_RS11575 [WP_022659603_1] and J8J02_RS11570 [WP_022659604_1]) or (J8J02_RS07095 [WP_022659397_1] and J8J02_RS07100 [WP_022659398_1] and WP_022659399.1 and J8J02_RS07090 [WP_027180933_1]) | -
L glutamate transport via proton symport  reversible | L-Glutamate [extracellular space] + H+ [extracellular space] ⇌ L-Glutamate [cytosol] + H+ [cytosol] | several | - | WP_027181017.1 | -
Na+/glutamate symport | L-Glutamate [extracellular space] + Sodium [extracellular space] → L-Glutamate [cytosol] + Sodium [cytosol] | several | - | WP_027181017.1 | -
Glycine betaine transport via ABC system | ATP [cytosol] + H2O [cytosol] + Glycine betaine [extracellular space] → ADP [cytosol] + Glycine betaine [cytosol] + H+ [cytosol] + Phosphate [cytosol] | several | - | WP_022658191.1 and WP_022658192.1 and J8J02_RS04410 [WP_022658193_1] | -
Glycine betaine transport via proton symport, reversible | Glycine betaine [extracellular space] + H+ [extracellular space] ⇌ Glycine betaine [cytosol] + H+ [cytosol] | several | - | - | -
Sn-Glycerol 3-phosphate transport via ABC system | ATP [cytosol] + H2O [cytosol] + Glycerol 3-phosphate [extracellular space] → ADP [cytosol] + Glycerol 3-phosphate [cytosol] + H+ [cytosol] + Phosphate [cytosol] | several | 3.6.3.20 | J8J02_RS07605 [WP_022660114_1] and J8J02_RS07610 [WP_022660115_1] and J8J02_RS07615 [WP_022660116_1] | -
Glycerol transport via uniport (facilitated diffusion) | Glycerol [extracellular space] → Glycerol [cytosol] | several | - | J8J02_RS07745 [WP_022660142_1] | -
Hexadecanoate transport via proton symport | H+ [extracellular space] + Hexadecanoate (n-C16:0) [extracellular space] → H+ [cytosol] + Hexadecanoate (n-C16:0) [cytosol] | several | - | - | -
Mercury transport | Hg2+ [extracellular space] ⇌ Hg2+ [cytosol] | several | - | J8J02_RS02030 [WP_022657692_1] | -
L histidine reversible transport via proton symport | H+ [extracellular space] + L-Histidine [extracellular space] ⇌ H+ [cytosol] + L-Histidine [cytosol] | several | - | WP_022659380.1 | -
Ydroxyphenylacetate transport in via proton symporter | H+ [extracellular space] + 4-Hydroxyphenylacetate [extracellular space] ⇌ H+ [cytosol] + 4-Hydroxyphenylacetate [cytosol] | several | - | - | -
Indoleacetaldehyde transport  extracellular | Indole 3 acetaldehyde [cytosol] ⇌ Indole 3 acetaldehyde [extracellular space] | several | - | - | -
L-isoleucine transport via ABC system | ATP [cytosol] + H2O [cytosol] + L-Isoleucine [extracellular space] → ADP [cytosol] + H+ [cytosol] + L-Isoleucine [cytosol] + Phosphate [cytosol] | several | - | (J8J02_RS04860 [WP_022658286_1] and J8J02_RS04865 [WP_022658287_1] and J8J02_RS04870 [WP_022658288_1] and J8J02_RS04875 [WP_022658289_1] and J8J02_RS12215 [WP_022659471_1]) or (J8J02_RS08890 [WP_022658656_1] and J8J02_RS08885 [WP_022658657_1] and J8J02_RS08880 [WP_022658658_1] and J8J02_RS08875 [WP_022658659_1] and J8J02_RS08870 [WP_022658660_1]) | -
L isoleucine reversible transport via proton symport | H+ [extracellular space] + L-Isoleucine [extracellular space] ⇌ H+ [cytosol] + L-Isoleucine [cytosol] | several | - | WP_022660133.1 | -
Inositol transport in via proton symport | H+ [extracellular space] + Myo-Inositol [extracellular space] ⇌ H+ [cytosol] + Myo-Inositol [cytosol] | several | - | - | -
L-leucine transport via ABC system | ATP [cytosol] + H2O [cytosol] + L-Leucine [extracellular space] → ADP [cytosol] + H+ [cytosol] + L-Leucine [cytosol] + Phosphate [cytosol] | several | - | (J8J02_RS04860 [WP_022658286_1] and J8J02_RS04865 [WP_022658287_1] and J8J02_RS04870 [WP_022658288_1] and J8J02_RS04875 [WP_022658289_1] and J8J02_RS12215 [WP_022659471_1]) or (J8J02_RS08890 [WP_022658656_1] and J8J02_RS08885 [WP_022658657_1] and J8J02_RS08880 [WP_022658658_1] and J8J02_RS08875 [WP_022658659_1] and J8J02_RS08870 [WP_022658660_1]) | -
L leucine reversible transport via proton symport | H+ [extracellular space] + L-Leucine [extracellular space] ⇌ H+ [cytosol] + L-Leucine [cytosol] | several | - | WP_022660133.1 | -
L lysine transport out via proton antiport reversible | L-Lysine [cytosol] + H+ [extracellular space] → H+ [cytosol] + L-Lysine [extracellular space] | several | - | J8J02_RS09930 [WP_022658459_1] | -
L-methionine transport via ABC system | ATP [cytosol] + H2O [cytosol] + L-Methionine [extracellular space] → ADP [cytosol] + H+ [cytosol] + L-Methionine [cytosol] + Phosphate [cytosol] | several | - | WP_022658504.1 and J8J02_RS09710 [WP_022658505_1] and J8J02_RS09705 [WP_022658506_1] | -
Magnesium transport in/out via permease (no H+) | Magnesium [extracellular space] → Magnesium [cytosol] | several | - | WP_081640562.1 | -
Manganese transport in via proton symport | H+ [extracellular space] + Mn2+ [extracellular space] → H+ [cytosol] + Mn2+ [cytosol] | several | - | WP_022659563.1 | -
Molybdate transport via ABC system | ATP [cytosol] + H2O [cytosol] + Molybdate [extracellular space] → ADP [cytosol] + H+ [cytosol] + Molybdate [cytosol] + Phosphate [cytosol] | several | 3.6.3.29 | WP_081640592.1 or (WP_022657725.1 and WP_022659870.1 and J8J02_RS07695 [WP_022660132_1] and WP_027181016.1) or (WP_022659870.1 and WP_022659872.1 and J8J02_RS07695 [WP_022660132_1] and WP_027181016.1) | -
Methanesulfonate transport via ABC system | ATP [cytosol] + H2O [cytosol] + Methanesulfonate [extracellular space] → ADP [cytosol] + H+ [cytosol] + Methanesulfonate [cytosol] + Phosphate [cytosol] | several | - | J8J02_RS09495 [WP_022658551_1] and J8J02_RS09485 [WP_022658553_1] and WP_027180775.1 | -
Ammonia ireversible transport (periplasm) | H+ [periplasm] + Ammonium [periplasm] → H+ [cytosol] + Ammonium [cytosol] | several | - | WP_022657719.1 | -
Octadecanoate transport via proton symport | H+ [periplasm] + Octadecanoate (n-C18:0) [periplasm] → H+ [cytosol] + Octadecanoate (n-C18:0) [cytosol] | several | - | - | -
L phenylalanine reversible transport via proton symport | H+ [extracellular space] + L-Phenylalanine [extracellular space] ⇌ H+ [cytosol] + L-Phenylalanine [cytosol] | several | - | WP_022659380.1 | -
Phosphate transport via ABC system | ATP [cytosol] + H2O [cytosol] + Phosphate [extracellular space] → ADP [cytosol] + H+ [cytosol] + 2 Phosphate [cytosol] | several | 3.6.3.27 | pstB [WP_022659457_1] or (WP_022659453.1 and WP_022659454.1 and pstB [WP_022659457_1] and WP_034605657.1) | -
L-proline transport via ABC system | ATP [cytosol] + H2O [cytosol] + L-Proline [extracellular space] → ADP [cytosol] + H+ [cytosol] + Phosphate [cytosol] + L-Proline [cytosol] | several | - | WP_022658191.1 and WP_022658192.1 and J8J02_RS04410 [WP_022658193_1] | -
Sulfur diffusion | Sulfur [extracellular space] ⇌ Sulfur [cytosol] | several | - | none (spontaneous) | -
Sulfate transport via ABC system | ATP [cytosol] + H2O [cytosol] + Sulfate [extracellular space] → ADP [cytosol] + H+ [cytosol] + Phosphate [cytosol] + Sulfate [cytosol] | several | 3.6.3.25 | (WP_022657725.1 and WP_022659870.1 and J8J02_RS07695 [WP_022660132_1] and WP_027181016.1) or (WP_022659870.1 and WP_022659872.1 and J8J02_RS07695 [WP_022660132_1] and WP_027181016.1) | -
Taurine transport via ABC system | ATP [cytosol] + H2O [cytosol] + Taurine [extracellular space] → ADP [cytosol] + H+ [cytosol] + Phosphate [cytosol] + Taurine [cytosol] | several | 3.6.3.36 | J8J02_RS09495 [WP_022658551_1] and J8J02_RS09485 [WP_022658553_1] and WP_027180775.1 | -
L tryptophan reversible transport via proton symport | H+ [extracellular space] + L-Tryptophan [extracellular space] ⇌ H+ [cytosol] + L-Tryptophan [cytosol] | several | - | WP_022659380.1 | -
Thiosulfate transport via ABC system | ATP [cytosol] + H2O [cytosol] + Thiosulfate [extracellular space] → ADP [cytosol] + H+ [cytosol] + Phosphate [cytosol] + Thiosulfate [cytosol] | several | 3.6.3.25 | (WP_022657725.1 and WP_022659870.1 and J8J02_RS07695 [WP_022660132_1] and WP_027181016.1) or (WP_022659870.1 and WP_022659872.1 and J8J02_RS07695 [WP_022660132_1] and WP_027181016.1) | -
Tetradecanoate transport via proton symport | H+ [periplasm] + Tetradecanoate (n-C14:0) [periplasm] → H+ [cytosol] + Tetradecanoate (n-C14:0) [cytosol] | several | - | - | -
L tyrosine reversible transport via proton symport | H+ [extracellular space] + L-Tyrosine [extracellular space] ⇌ H+ [cytosol] + L-Tyrosine [cytosol] | several | - | WP_022659380.1 | -
Uracil transport in via proton symport | H+ [extracellular space] + Uracil [extracellular space] → H+ [cytosol] + Uracil [cytosol] | several | - | J8J02_RS06505 [WP_022659274_1] | -
L-valine transport via ABC system | ATP [cytosol] + H2O [cytosol] + L-Valine [extracellular space] → ADP [cytosol] + H+ [cytosol] + Phosphate [cytosol] + L-Valine [cytosol] | several | - | (J8J02_RS04860 [WP_022658286_1] and J8J02_RS04865 [WP_022658287_1] and J8J02_RS04870 [WP_022658288_1] and J8J02_RS04875 [WP_022658289_1] and J8J02_RS12215 [WP_022659471_1]) or (J8J02_RS08890 [WP_022658656_1] and J8J02_RS08885 [WP_022658657_1] and J8J02_RS08880 [WP_022658658_1] and J8J02_RS08875 [WP_022658659_1] and J8J02_RS08870 [WP_022658660_1]) | -
L valine reversible transport via proton symport | H+ [extracellular space] + L-Valine [extracellular space] ⇌ H+ [cytosol] + L-Valine [cytosol] | several | - | WP_022660133.1 | -
Butanediol transport inout via proton symport | H+ [extracellular space] + R R 2 3 Butanediol [extracellular space] → H+ [cytosol] + R R 2 3 Butanediol [cytosol] | several | - | - | -
R R  butanediol transport | R R 2 3 Butanediol [cytosol] ⇌ R R 2 3 Butanediol [extracellular space] | several | - | - | -

Genes: WP_022659380.1, J8J02_RS04860, J8J02_RS04865, J8J02_RS04870, J8J02_RS04875, J8J02_RS12215, J8J02_RS08890, J8J02_RS08885, J8J02_RS08880, J8J02_RS08875, J8J02_RS08870, J8J02_RS07095, J8J02_RS07100, WP_022659399.1, J8J02_RS07090, WP_027181017.1, J8J02_RS04095, WP_051135349.1, J8J02_RS02030, WP_022657693.1, WP_022659210.1, J8J02_RS04105, WP_081640413.1, WP_081640558.1, J8J02_RS14085, J8J02_RS03375, J8J02_RS11575, J8J02_RS11570, J8J02_RS11565, WP_022658191.1, WP_022658192.1, J8J02_RS04410, J8J02_RS07605, J8J02_RS07610, J8J02_RS07615, J8J02_RS07745, WP_022660133.1, J8J02_RS09930, WP_022658504.1, J8J02_RS09710, J8J02_RS09705, WP_081640562.1, WP_022659563.1, WP_081640592.1, WP_022657725.1, WP_022659870.1, J8J02_RS07695, WP_027181016.1, WP_022659872.1, J8J02_RS09495, J8J02_RS09485, WP_027180775.1, WP_022657719.1, pstB, WP_022659453.1, WP_022659454.1, WP_034605657.1, J8J02_RS06505